One subsystem of filtered-Reactions.tbl (DriesClose/Validation-PaRMMoSaHN), a genome-scale metabolic model of an organism or community that the file does not name: 6 reactions and 2 genes.

1. S-Adenosyl-L-homocysteine homocysteinylribohydrolase, EC 3.2.2.9
   H2O + S-Adenosyl-homocysteine <-> Adenine + S-Ribosylhomocysteine  (cytosol)
   Genes: EABAIN_10520

2. Methylthioadenosine methylthioribohydrolase, EC 3.2.2.9, 3.2.2.16
   H2O + 5-Methylthioadenosine <-> Adenine + 5-Methylthio-D-ribose  (cytosol)
   Genes: EABAIN_10520

3. 5'-deoxyadenosine nuclosidase, EC 3.2.2.9
   H2O + 5'-Deoxyadenosine <-> Adenine + 5'-deoxyribose  (cytosol)
   Genes: EABAIN_10520

4. 5'-deoxyadenosine nuclosidase, EC 3.2.2.9
   H2O + 5'-Deoxyadenosine <-> Adenine + 5-Deoxy-D-ribose  (cytosol)
   Genes: EABAIN_10520

5. S-(5-deoxy-D-ribos-5-yl)-L-homocysteine homocysteine-lyase, EC 4.4.1.21, 3.13.1.2
   H2O + S-Ribosylhomocysteine <-> D-Ribose + Homocysteine  (cytosol)
   Genes: EABAIN_01530

6. S-ribosylhomocysteine lyase, EC 4.4.1.21, 3.13.1.2
   S-Ribosylhomocysteine <-> Homocysteine + 4-5-dihydroxy-2-3-pentanedione  (cytosol)
   Genes: EABAIN_01530

Subsystem: autoinducer AI-2 biosynthesis I